# Metabolic pathways - Burkholderia vietnamiensis G4 (part 5 of 10)
KEGG pathway bvi01100
Organism: Burkholderia vietnamiensis G4 (Prokaryotes > Bacteria > Betaproteobacteria > Burkholderia)
Genes are placed on KEGG's reference pathway by orthology. The organism may not use every step.

## Cobalamin biosynthesis, anaerobic, uroporphyrinogen III => sirohydrochlorin => cobyrinate a,c-diamide (module M00924, partly present)
1) Uroporphyrinogen III <=> Precorrin 2. 2 S-Adenosyl-L-methionine + Uroporphyrinogen III <=> 2 S-Adenosyl-L-homocysteine + Precorrin 2 (R03194, EC 2.1.1.107). Catalysed by uroporphyrin-III C-methyltransferase: Bcep1808_1599, Bcep1808_2553, Bcep1808_5048; uroporphyrinogen III methyltransferase / synthase: Bcep1808_2508.
2) Precorrin 2 <=> Sirohydrochlorin. Reaction R03947. No gene is listed for this step.
3) Sirohydrochlorin <=> Cobalt-sirohydrochlorin. Sirohydrochlorin + Cobalt ion <=> Cobalt-sirohydrochlorin + 2 H+ (R05807, EC 4.99.1.3). Catalysed by sirohydrochlorin cobaltochelatase: Bcep1808_2552.
4) Cobalt-sirohydrochlorin <=> Cobalt-factor III. Cobalt-sirohydrochlorin + S-Adenosyl-L-methionine <=> Cobalt-factor III + S-Adenosyl-L-homocysteine (R05808, EC 2.1.1.151). Catalysed by precorrin-2/cobalt-factor-2 C20-methyltransferase: Bcep1808_1608.
5) Cobalt-factor III <=> Cobalt-precorrin 4. S-Adenosyl-L-methionine + Cobalt-factor III + Reduced acceptor <=> S-Adenosyl-L-homocysteine + Cobalt-precorrin 4 + Acceptor (R11580, EC 2.1.1.272). Catalysed by cobalt-precorrin 5A hydrolase / cobalt-factor III methyltransferase / precorrin-3B C17-methyltransferase: Bcep1808_1607.
6) Cobalt-precorrin 4 <=> Cobalt-precorrin 5A. Cobalt-precorrin 4 + S-Adenosyl-L-methionine <=> Cobalt-precorrin 5A + S-Adenosyl-L-homocysteine (R05810, EC 2.1.1.271). Catalysed by precorrin-4/cobalt-precorrin-4 C11-methyltransferase: Bcep1808_1614.
7) Cobalt-precorrin 5A <=> Cobalt-precorrin 5B. Cobalt-precorrin 5A + H2O <=> Cobalt-precorrin 5B + Acetaldehyde (R07772, EC 3.7.1.12). Catalysed by cobalt-precorrin 5A hydrolase: Bcep1808_1598; cobalt-precorrin 5A hydrolase / cobalt-factor III methyltransferase / precorrin-3B C17-methyltransferase: Bcep1808_1607.
8) Cobalt-precorrin 5B <=> Cobalt-precorrin 6. Cobalt-precorrin 5B + S-Adenosyl-L-methionine <=> Cobalt-precorrin 6 + S-Adenosyl-L-homocysteine (R07773, EC 2.1.1.195). Catalysed by cobalt-precorrin-5B (C1)-methyltransferase: Bcep1808_1612.
9) Cobalt-precorrin 6 <=> Cobalt-dihydro-precorrin 6. Cobalt-precorrin 6 + NADH + H+ <=> Cobalt-dihydro-precorrin 6 + NAD+ (R05812, EC 1.3.1.106). Catalysed by precorrin-6A/cobalt-precorrin-6A reductase: Bcep1808_1613.
10) Cobalt-dihydro-precorrin 6 <=> Cobalt-precorrin 7. Cobalt-dihydro-precorrin 6 + S-Adenosyl-L-methionine <=> Cobalt-precorrin 7 + S-Adenosyl-L-homocysteine + CO2 (R07774, EC 2.1.1.196). Catalysed by precorrin-6B C5,15-methyltransferase / cobalt-precorrin-6B C5,C15-methyltransferase: Bcep1808_1611.
11) Cobalt-precorrin 7 <=> Cobalt-precorrin 8. Cobalt-precorrin 7 + S-Adenosyl-L-methionine <=> Cobalt-precorrin 8 + S-Adenosyl-L-homocysteine (R07775, EC 2.1.1.289). Catalysed by precorrin-6B C5,15-methyltransferase / cobalt-precorrin-6B C5,C15-methyltransferase: Bcep1808_1611.
12) Cobalt-precorrin 8 <=> Cobyrinate (R05814, EC 5.4.99.60). Catalysed by precorrin-8X/cobalt-precorrin-8 methylmutase: Bcep1808_1609.
13) Cobyrinate <=> Cob(II)yrinate a,c diamide. Cobyrinate + 2 L-Glutamine + 2 ATP + 2 H2O <=> Cob(II)yrinate a,c diamide + 2 L-Glutamate + 2 ADP + 2 Orthophosphate (R05815, EC 6.3.5.11). Catalysed by cobyrinic acid a,c-diamide synthase: Bcep1808_1596.

## Cobalamin biosynthesis, aerobic, uroporphyrinogen III => precorrin 2 => cobyrinate a,c-diamide (module M00925, partly present)
1) Uroporphyrinogen III <=> Precorrin 2. Reaction R03194 (Bcep1808_1599, Bcep1808_2553, Bcep1808_5048, Bcep1808_2508), as in step 1 of module M00924.
2) Precorrin 2 <=> Precorrin 3A. S-Adenosyl-L-methionine + Precorrin 2 <=> S-Adenosyl-L-homocysteine + Precorrin 3A + H+ (R03948, EC 2.1.1.130). Catalysed by precorrin-2/cobalt-factor-2 C20-methyltransferase: Bcep1808_1608.
3) Precorrin 3A <=> Precorrin 3B. Precorrin 3A + Oxygen + NADH + H+ <=> Precorrin 3B + NAD+ + H2O (R05217, EC 1.14.13.83). Catalysed by precorrin-3B synthase: Bcep1808_1610.
4) Precorrin 3B <=> Precorrin 4. S-Adenosyl-L-methionine + Precorrin 3B <=> S-Adenosyl-L-homocysteine + Precorrin 4 (R05180, EC 2.1.1.131). Catalysed by cobalt-precorrin 5A hydrolase / cobalt-factor III methyltransferase / precorrin-3B C17-methyltransferase: Bcep1808_1607.
5) Precorrin 4 <=> Precorrin 5. S-Adenosyl-L-methionine + Precorrin 4 <=> S-Adenosyl-L-homocysteine + Precorrin 5 (R05181, EC 2.1.1.133). Catalysed by precorrin-4/cobalt-precorrin-4 C11-methyltransferase: Bcep1808_1614.
6) Precorrin 5 <=> Precorrin 6X. Reaction R05219. No gene is listed for this step.
7) Precorrin 6X <=> Precorrin 6Y. Precorrin 6Y + NADP+ <=> Precorrin 6X + NADPH + H+ (R05150, EC 1.3.1.54). Catalysed by precorrin-6A/cobalt-precorrin-6A reductase: Bcep1808_1613.
8) Precorrin 6Y <=> Precorrin 8X. 2 S-Adenosyl-L-methionine + Precorrin 6Y <=> 2 S-Adenosyl-L-homocysteine + Precorrin 8X + CO2 (R05149, EC 2.1.1.132). Catalysed by precorrin-6B C5,15-methyltransferase / cobalt-precorrin-6B C5,C15-methyltransferase: Bcep1808_1611.
9) Precorrin 8X <=> Hydrogenobyrinate (R05177, EC 5.4.99.61). Catalysed by precorrin-8X/cobalt-precorrin-8 methylmutase: Bcep1808_1609.
10) Hydrogenobyrinate <=> Hydrogenobyrinate a,c diamide. Hydrogenobyrinate + 2 L-Glutamine + 2 ATP + 2 H2O <=> Hydrogenobyrinate a,c diamide + 2 Orthophosphate + 2 L-Glutamate + 2 ADP (R05224, EC 6.3.5.9). Catalysed by cobyrinic acid a,c-diamide synthase: Bcep1808_1596.
11) Hydrogenobyrinate a,c diamide <=> Cob(II)yrinate a,c diamide. Hydrogenobyrinate a,c diamide + Cobalt ion + ATP + H2O <=> Cob(II)yrinate a,c diamide + Orthophosphate + ADP + H+ (R05227, EC 6.6.1.2). Catalysed by cobaltochelatase CobN: Bcep1808_1602; cobaltochelatase CobS: Bcep1808_6730; cobaltochelatase CobT: Bcep1808_6731.

## KDO2-lipid A biosynthesis, Raetz pathway, LpxL-LpxM type (module M00060, partly present)
1) UDP-N-acetyl-alpha-D-glucosamine <=> UDP-3-O-(3-hydroxytetradecanoyl)-N-acetylglucosamine. (3R)-3-Hydroxytetradecanoyl-[acyl-carrier protein] + UDP-N-acetyl-alpha-D-glucosamine <=> Acyl-carrier protein + UDP-3-O-(3-hydroxytetradecanoyl)-N-acetylglucosamine (R04567, EC 2.3.1.129). Catalysed by UDP-N-acetylglucosamine acyltransferase: Bcep1808_1913.
2) UDP-3-O-(3-hydroxytetradecanoyl)-N-acetylglucosamine <=> UDP-3-O-(3-hydroxytetradecanoyl)-D-glucosamine. UDP-3-O-(3-hydroxytetradecanoyl)-N-acetylglucosamine + H2O <=> UDP-3-O-(3-hydroxytetradecanoyl)-D-glucosamine + Acetate (R04587, EC 3.5.1.108). Catalysed by UDP-3-O-[3-hydroxymyristoyl] N-acetylglucosamine deacetylase: Bcep1808_0542.
3) UDP-3-O-(3-hydroxytetradecanoyl)-D-glucosamine <=> UDP-2,3-bis(3-hydroxytetradecanoyl)glucosamine. UDP-3-O-(3-hydroxytetradecanoyl)-D-glucosamine + (3R)-3-Hydroxytetradecanoyl-[acyl-carrier protein] <=> UDP-2,3-bis(3-hydroxytetradecanoyl)glucosamine + Acyl-carrier protein (R04550, EC 2.3.1.191). Catalysed by UDP-3-O-[3-hydroxymyristoyl] glucosamine N-acyltransferase: Bcep1808_1915.
4) UDP-2,3-bis(3-hydroxytetradecanoyl)glucosamine <=> Lipid X. UDP-2,3-bis(3-hydroxytetradecanoyl)glucosamine + H2O <=> UMP + Lipid X (R04549, EC 3.6.1.54). Catalysed by UDP-2,3-diacylglucosamine hydrolase: Bcep1808_1984.
5) UDP-2,3-bis(3-hydroxytetradecanoyl)glucosamine + Lipid X <=> Lipid A disaccharide. UDP-2,3-bis(3-hydroxytetradecanoyl)glucosamine + Lipid X <=> UDP + Lipid A disaccharide (R04606, EC 2.4.1.182). Catalysed by lipid-A-disaccharide synthase: Bcep1808_1912.
6) Lipid A disaccharide <=> 2,3,2'3'-Tetrakis(3-hydroxytetradecanoyl)-D-glucosaminyl-1,6-beta-D-glucosamine 1,4'-bisphosphate. ATP + Lipid A disaccharide <=> ADP + 2,3,2'3'-Tetrakis(3-hydroxytetradecanoyl)-D-glucosaminyl-1,6-beta-D-glucosamine 1,4'-bisphosphate (R04657, EC 2.7.1.130). Catalysed by tetraacyldisaccharide 4'-kinase: Bcep1808_2638.
7) 2,3,2'3'-Tetrakis(3-hydroxytetradecanoyl)-D-glucosaminyl-1,6-beta-D-glucosamine 1,4'-bisphosphate <=> 3-Deoxy-D-manno-octulosonyl-lipid IV(A). 2,3,2'3'-Tetrakis(3-hydroxytetradecanoyl)-D-glucosaminyl-1,6-beta-D-glucosamine 1,4'-bisphosphate + CMP-3-deoxy-D-manno-octulosonate <=> 3-Deoxy-D-manno-octulosonyl-lipid IV(A) + CMP (R04658, EC 2.4.99.12). Catalysed by 3-deoxy-D-manno-octulosonic-acid transferase: Bcep1808_0829.
8) 3-Deoxy-D-manno-octulosonyl-lipid IV(A) <=> KDO2-lipid IVA. 3-Deoxy-D-manno-octulosonyl-lipid IV(A) + CMP-3-deoxy-D-manno-octulosonate <=> KDO2-lipid IVA + CMP (R05074, EC 2.4.99.13). Catalysed by 3-deoxy-D-manno-octulosonic-acid transferase: Bcep1808_0829.
9) KDO2-lipid IVA <=> Lauroyl-KDO2-lipid IV(A). Dodecanoyl-[acyl-carrier protein] + KDO2-lipid IVA <=> Lauroyl-KDO2-lipid IV(A) + Acyl-carrier protein (R05146, EC 2.3.1.241). Catalysed by Kdo2-lipid IVA lauroyltransferase/acyltransferase: Bcep1808_3167.
10) Lauroyl-KDO2-lipid IV(A) <=> KDO2-lipid A. Reaction R05075. No gene is listed for this step.

## Methionine biosynthesis, aspartate => homoserine => methionine (module M00017, partly present)
1) L-Aspartate <=> 4-Phospho-L-aspartate. Reaction R00480 (Bcep1808_1976), as in step 1 of module M00016.
2) 4-Phospho-L-aspartate <=> L-Aspartate 4-semialdehyde. Reaction R02291 (Bcep1808_4458), as in step 2 of module M00016.
3) L-Aspartate 4-semialdehyde <=> L-Homoserine. Reaction R01773 (Bcep1808_1781), as in step 3 of module M00018. Alternatively: Reaction R01775 (Bcep1808_1781), as in step 3 of module M00018.
4) L-Homoserine <=> O-Succinyl-L-homoserine. Succinyl-CoA + L-Homoserine <=> CoA + O-Succinyl-L-homoserine (R01777, EC 2.3.1.46). Catalysed by homoserine O-acetyltransferase/O-succinyltransferase: Bcep1808_3183.
5) O-Succinyl-L-homoserine <=> L-Cystathionine. Reaction R03260. No gene is listed for this step.
6) From the product of step 3: L-Homoserine <=> O-Phospho-L-homoserine. Reaction R01771 (Bcep1808_4243), as in step 4 of module M00018.
7) O-Phospho-L-homoserine <=> L-Cystathionine. Reaction R13363. No gene is listed for this step.
8) L-Cystathionine <=> L-Homocysteine. L-Cystathionine + H2O <=> L-Homocysteine + Ammonia + Pyruvate (R01286, EC 4.4.1.13). Catalysed by cysteine-S-conjugate beta-lyase: Bcep1808_1710; cysteine-S-conjugate beta-lyase: Bcep1808_6702.
9) L-Homocysteine <=> L-Methionine. 5-Methyltetrahydrofolate + L-Homocysteine <=> Tetrahydrofolate + L-Methionine (R00946, EC 2.1.1.13). Catalysed by 5-methyltetrahydrofolate--homocysteine methyltransferase: Bcep1808_3011, Bcep1808_3012. Alternatively: 5-Methyltetrahydropteroyltri-L-glutamate + L-Homocysteine <=> Tetrahydropteroyltri-L-glutamate + L-Methionine (R04405, EC 2.1.1.14). Catalysed by 5-methyltetrahydropteroyltriglutamate--homocysteine methyltransferase: Bcep1808_3537.

## Reductive citrate cycle (Arnon-Buchanan cycle) (module M00173, partly present)
1) Acetyl-CoA <=> Pyruvate. Reaction R01196 or R10866. No gene is listed for this step.
2) Pyruvate <=> Phosphoenolpyruvate. ATP + Pyruvate + H2O <=> AMP + Phosphoenolpyruvate + Orthophosphate (R00199, EC 2.7.9.2). Catalysed by pyruvate, water dikinase: Bcep1808_1908.
3) Phosphoenolpyruvate <=> Oxaloacetate. Orthophosphate + Oxaloacetate <=> H2O + Phosphoenolpyruvate + CO2 (R00345, EC 4.1.1.31). Catalysed by phosphoenolpyruvate carboxylase: Bcep1808_2510.
4) Oxaloacetate <=> (S)-Malate. Reaction R00342 (Bcep1808_3766, Bcep1808_4408), as in step 10 of module M00009.
5) (S)-Malate <=> Fumarate. Reaction R01082 (Bcep1808_2280, Bcep1808_1010), as in step 9 of module M00009.
6) Fumarate <=> Succinate. Reaction R02164 (Bcep1808_4412, Bcep1808_4413, Bcep1808_5821, Bcep1808_4410, Bcep1808_4411), as in step 8 of module M00009.
7) Succinate <=> Succinyl-CoA. Reaction R00405 (Bcep1808_2759, Bcep1808_2760), as in step 7 of module M00009.
8) Succinyl-CoA <=> 2-Oxoglutarate. Reaction R01197. No gene is listed for this step.
9) 2-Oxoglutarate <=> Isocitrate. Reaction R00267 (Bcep1808_2601, Bcep1808_2602), as in step 3 of module M00009.
10) Isocitrate <=> cis-Aconitate. Reaction R01900 (Bcep1808_4404, Bcep1808_5672), as in step 2 of module M00009.
11) cis-Aconitate <=> Citrate. Reaction R01325 (Bcep1808_4404, Bcep1808_5672), as in step 2 of module M00009.
12) Citrate <=> (3S)-Citryl-CoA. Reaction R01322. No gene is listed for this step.
13) (3S)-Citryl-CoA <=> Oxaloacetate + Acetyl-CoA. Reaction R00354. No gene is listed for this step.

## Pimeloyl-ACP biosynthesis, BioC-BioH pathway, malonyl-ACP => pimeloyl-ACP (module M00572, partly present)
1) Malonyl-[acyl-carrier protein] <=> Malonyl-[acp] methyl ester. S-Adenosyl-L-methionine + Malonyl-[acyl-carrier protein] <=> S-Adenosyl-L-homocysteine + Malonyl-[acp] methyl ester (R09543, EC 2.1.1.197). Catalysed by malonyl-CoA O-methyltransferase: Bcep1808_2949.
2) Malonyl-[acp] methyl ester <=> 3-Ketoglutaryl-[acp] methyl ester. Malonyl-[acp] methyl ester + Malonyl-[acyl-carrier protein] <=> 3-Ketoglutaryl-[acp] methyl ester + CO2 + Acyl-carrier protein (R10115, EC 2.3.1.179, 2.3.1.41). Catalysed by 3-oxoacyl-[acyl-carrier-protein] synthase I: Bcep1808_2871, Bcep1808_5964, Bcep1808_5968; 3-oxoacyl-[acyl-carrier-protein] synthase II: Bcep1808_1044, Bcep1808_4002, Bcep1808_5967.
3) 3-Ketoglutaryl-[acp] methyl ester <=> 3-Hydroxyglutaryl-[acp] methyl ester. 3-Ketoglutaryl-[acp] methyl ester + NADPH + H+ <=> 3-Hydroxyglutaryl-[acp] methyl ester + NADP+ (R10116, EC 1.1.1.100). Catalysed by 3-oxoacyl-[acyl-carrier protein] reductase: Bcep1808_1042, Bcep1808_1382, Bcep1808_2377, Bcep1808_2505, Bcep1808_2562, Bcep1808_2863, Bcep1808_5966.
4) 3-Hydroxyglutaryl-[acp] methyl ester <=> Enoylglutaryl-[acp] methyl ester. 3-Hydroxyglutaryl-[acp] methyl ester <=> Enoylglutaryl-[acp] methyl ester + H2O (R10117, EC 4.2.1.59). Catalysed by 3-hydroxyacyl-[acyl-carrier-protein] dehydratase: Bcep1808_1914.
5) Enoylglutaryl-[acp] methyl ester <=> Glutaryl-[acp] methyl ester. Enoylglutaryl-[acp] methyl ester + NADPH + H+ <=> Glutaryl-[acp] methyl ester + NADP+ (R10118, EC 1.3.1.10). Catalysed by enoyl-[acyl-carrier protein] reductase I: Bcep1808_6177.
6) Glutaryl-[acp] methyl ester <=> 3-Ketopimeloyl-[acp] methyl ester. Glutaryl-[acp] methyl ester + Malonyl-[acyl-carrier protein] <=> 3-Ketopimeloyl-[acp] methyl ester + CO2 + Acyl-carrier protein (R10119, EC 2.3.1.179, 2.3.1.41). Catalysed by 3-oxoacyl-[acyl-carrier-protein] synthase I: Bcep1808_2871, Bcep1808_5964, Bcep1808_5968; 3-oxoacyl-[acyl-carrier-protein] synthase II: Bcep1808_1044, Bcep1808_4002, Bcep1808_5967.
7) 3-Ketopimeloyl-[acp] methyl ester <=> 3-Hydroxypimeloyl-[acp] methyl ester. 3-Ketopimeloyl-[acp] methyl ester + NADPH + H+ <=> 3-Hydroxypimeloyl-[acp] methyl ester + NADP+ (R10120, EC 1.1.1.100). Catalysed by 3-oxoacyl-[acyl-carrier protein] reductase: Bcep1808_1042, Bcep1808_1382, Bcep1808_2377, Bcep1808_2505, Bcep1808_2562, Bcep1808_2863, Bcep1808_5966.
8) 3-Hydroxypimeloyl-[acp] methyl ester <=> Enoylpimeloyl-[acp] methyl ester. 3-Hydroxypimeloyl-[acp] methyl ester <=> Enoylpimeloyl-[acp] methyl ester + H2O (R10121, EC 4.2.1.59). Catalysed by 3-hydroxyacyl-[acyl-carrier-protein] dehydratase: Bcep1808_1914.
9) Enoylpimeloyl-[acp] methyl ester <=> Pimeloyl-[acyl-carrier protein] methyl ester. Enoylpimeloyl-[acp] methyl ester + NADPH + H+ <=> Pimeloyl-[acyl-carrier protein] methyl ester + NADP+ (R10122, EC 1.3.1.10). Catalysed by enoyl-[acyl-carrier protein] reductase I: Bcep1808_6177.
10) Pimeloyl-[acyl-carrier protein] methyl ester <=> Pimeloyl-[acyl-carrier protein]. Reaction R09725. No gene is listed for this step.

## Riboflavin biosynthesis, plants and bacteria, GTP => riboflavin/FMN/FAD (module M00125, partly present)
1) GTP <=> 2,5-Diamino-6-(5-phospho-D-ribosylamino)pyrimidin-4(3H)-one. GTP + 4 H2O <=> Formate + 2,5-Diamino-6-(5-phospho-D-ribosylamino)pyrimidin-4(3H)-one + 2 Orthophosphate (R00425, EC 3.5.4.25). Catalysed by GTP cyclohydrolase II: Bcep1808_5269; 3,4-dihydroxy 2-butanone 4-phosphate synthase / GTP cyclohydrolase II: Bcep1808_0874, Bcep1808_5421.
2) 2,5-Diamino-6-(5-phospho-D-ribosylamino)pyrimidin-4(3H)-one <=> 5-Amino-6-(5'-phosphoribosylamino)uracil. 2,5-Diamino-6-(5-phospho-D-ribosylamino)pyrimidin-4(3H)-one + H2O <=> 5-Amino-6-(5'-phosphoribosylamino)uracil + Ammonia (R03459, EC 3.5.4.26). Catalysed by diaminohydroxyphosphoribosylaminopyrimidine deaminase / 5-amino-6-(5-phosphoribosylamino)uracil reductase: Bcep1808_0877.
3) 5-Amino-6-(5'-phosphoribosylamino)uracil <=> 5-Amino-6-(5'-phospho-D-ribitylamino)uracil. 5-Amino-6-(5'-phospho-D-ribitylamino)uracil + NADP+ <=> 5-Amino-6-(5'-phosphoribosylamino)uracil + NADPH + H+ (R03458, EC 1.1.1.193). Catalysed by diaminohydroxyphosphoribosylaminopyrimidine deaminase / 5-amino-6-(5-phosphoribosylamino)uracil reductase: Bcep1808_0877.
4) 5-Amino-6-(5'-phospho-D-ribitylamino)uracil <=> 5-Amino-6-(1-D-ribitylamino)uracil. Reaction R07280. No gene is listed for this step.
5) New starting compound: D-Ribulose 5-phosphate <=> L-3,4-Dihydroxybutan-2-one 4-phosphate. D-Ribulose 5-phosphate <=> L-3,4-Dihydroxybutan-2-one 4-phosphate + Formate (R07281, EC 4.1.99.12). Catalysed by 3,4-dihydroxy 2-butanone 4-phosphate synthase: Bcep1808_2793; 3,4-dihydroxy 2-butanone 4-phosphate synthase / GTP cyclohydrolase II: Bcep1808_0874, Bcep1808_5421.
6) 5-Amino-6-(1-D-ribitylamino)uracil + L-3,4-Dihydroxybutan-2-one 4-phosphate <=> 6,7-Dimethyl-8-(D-ribityl)lumazine. 5-Amino-6-(1-D-ribitylamino)uracil + L-3,4-Dihydroxybutan-2-one 4-phosphate <=> 6,7-Dimethyl-8-(D-ribityl)lumazine + 2 H2O + Orthophosphate (R04457, EC 2.5.1.78). Catalysed by 6,7-dimethyl-8-ribityllumazine synthase: Bcep1808_0873.
7) 6,7-Dimethyl-8-(D-ribityl)lumazine <=> Riboflavin. 2 6,7-Dimethyl-8-(D-ribityl)lumazine <=> Riboflavin + 5-Amino-6-(1-D-ribitylamino)uracil (R00066, EC 2.5.1.9). Catalysed by riboflavin synthase: Bcep1808_4180.
8) Riboflavin <=> FMN. ATP + Riboflavin <=> ADP + FMN (R00549, EC 2.7.1.26). Catalysed by riboflavin kinase / FMN adenylyltransferase: Bcep1808_2589.
9) FMN <=> FAD. ATP + FMN <=> Diphosphate + FAD (R00161, EC 2.7.7.2). Catalysed by riboflavin kinase / FMN adenylyltransferase: Bcep1808_2589.

## C5 isoprenoid biosynthesis, non-mevalonate pathway (module M00096, partly present)
1) D-Glyceraldehyde 3-phosphate + Pyruvate <=> 1-Deoxy-D-xylulose 5-phosphate. Pyruvate + D-Glyceraldehyde 3-phosphate <=> 1-Deoxy-D-xylulose 5-phosphate + CO2 (R05636, EC 2.2.1.7). Catalysed by 1-deoxy-D-xylulose-5-phosphate synthase: Bcep1808_4257.
2) 1-Deoxy-D-xylulose 5-phosphate <=> 2-C-Methyl-D-erythritol 4-phosphate. 2-C-Methyl-D-erythritol 4-phosphate + NADP+ <=> 1-Deoxy-D-xylulose 5-phosphate + NADPH + H+ (R05688, EC 1.1.1.267). Catalysed by 1-deoxy-D-xylulose-5-phosphate reductoisomerase: Bcep1808_1919.
3) 2-C-Methyl-D-erythritol 4-phosphate <=> 4-(Cytidine 5'-diphospho)-2-C-methyl-D-erythritol. 2-C-Methyl-D-erythritol 4-phosphate + CTP <=> 4-(Cytidine 5'-diphospho)-2-C-methyl-D-erythritol + Diphosphate (R05633, EC 2.7.7.60). Catalysed by 2-C-methyl-D-erythritol 4-phosphate cytidylyltransferase: Bcep1808_1870.
4) 4-(Cytidine 5'-diphospho)-2-C-methyl-D-erythritol <=> 2-Phospho-4-(cytidine 5'-diphospho)-2-C-methyl-D-erythritol. 4-(Cytidine 5'-diphospho)-2-C-methyl-D-erythritol + ATP <=> 2-Phospho-4-(cytidine 5'-diphospho)-2-C-methyl-D-erythritol + ADP (R05634, EC 2.7.1.148). Catalysed by 4-diphosphocytidyl-2-C-methyl-D-erythritol kinase: Bcep1808_2906.
5) 2-Phospho-4-(cytidine 5'-diphospho)-2-C-methyl-D-erythritol <=> 2-C-Methyl-D-erythritol 2,4-cyclodiphosphate. 2-Phospho-4-(cytidine 5'-diphospho)-2-C-methyl-D-erythritol <=> 2-C-Methyl-D-erythritol 2,4-cyclodiphosphate + CMP (R05637, EC 4.6.1.12). Catalysed by 2-C-methyl-D-erythritol 2,4-cyclodiphosphate synthase: Bcep1808_1869.
6) 2-C-Methyl-D-erythritol 2,4-cyclodiphosphate <=> 1-Hydroxy-2-methyl-2-butenyl 4-diphosphate. 2-C-Methyl-D-erythritol 2,4-cyclodiphosphate + 2 Reduced ferredoxin <=> 1-Hydroxy-2-methyl-2-butenyl 4-diphosphate + H2O + 2 Oxidized ferredoxin (R08689, EC 1.17.7.1). Catalysed by (E)-4-hydroxy-3-methylbut-2-enyl-diphosphate synthase: Bcep1808_1739. Alternatively: 1-Hydroxy-2-methyl-2-butenyl 4-diphosphate + H2O + Oxidized flavodoxin <=> 2-C-Methyl-D-erythritol 2,4-cyclodiphosphate + Reduced flavodoxin (R10859, EC 1.17.7.3). Catalysed by (E)-4-hydroxy-3-methylbut-2-enyl-diphosphate synthase: Bcep1808_1739.
7) 1-Hydroxy-2-methyl-2-butenyl 4-diphosphate <=> Isopentenyl diphosphate. 1-Hydroxy-2-methyl-2-butenyl 4-diphosphate + 2 Reduced ferredoxin + 2 H+ <=> Isopentenyl diphosphate + 2 Oxidized ferredoxin + H2O (R05884, EC 1.17.7.4). Catalysed by 4-hydroxy-3-methylbut-2-en-1-yl diphosphate reductase: Bcep1808_2577, Bcep1808_3716.
8) Isopentenyl diphosphate <=> Dimethylallyl diphosphate. Reaction R01123. No gene is listed for this step.

## Phenylacetate degradation, phenylaxetate => acetyl-CoA/succinyl-CoA (module M00878, partly present)
1) Phenylacetic acid <=> Phenylacetyl-CoA. ATP + Phenylacetic acid + CoA <=> AMP + Diphosphate + Phenylacetyl-CoA (R02539, EC 6.2.1.30). Catalysed by phenylacetate-CoA ligase: Bcep1808_0516, Bcep1808_5068.
2) Phenylacetyl-CoA <=> 2-(1,2-Epoxy-1,2-dihydrophenyl)acetyl-CoA. Phenylacetyl-CoA + Oxygen + NADPH + H+ <=> 2-(1,2-Epoxy-1,2-dihydrophenyl)acetyl-CoA + H2O + NADP+ (R09838, EC 1.14.13.149). Catalysed by ring-1,2-phenylacetyl-CoA epoxidase subunit PaaA: Bcep1808_0312; ring-1,2-phenylacetyl-CoA epoxidase subunit PaaB: Bcep1808_0311; ring-1,2-phenylacetyl-CoA epoxidase subunit PaaC: Bcep1808_0310; ring-1,2-phenylacetyl-CoA epoxidase subunit PaaD: Bcep1808_0309; ring-1,2-phenylacetyl-CoA epoxidase subunit PaaE: Bcep1808_0308.
3) 2-(1,2-Epoxy-1,2-dihydrophenyl)acetyl-CoA <=> 2-Oxepin-2(3H)-ylideneacetyl-CoA (R09837, EC 5.3.3.18). Catalysed by 2-(1,2-epoxy-1,2-dihydrophenyl)acetyl-CoA isomerase: Bcep1808_0518.
4) 2-Oxepin-2(3H)-ylideneacetyl-CoA <=> 3-Oxo-5,6-dehydrosuberyl-CoA semialdehyde. Reaction R09836. No gene is listed for this step.
5) 3-Oxo-5,6-dehydrosuberyl-CoA semialdehyde <=> 3-Oxo-5,6-dehydrosuberyl-CoA. Reaction R09820. No gene is listed for this step.
6) 3-Oxo-5,6-dehydrosuberyl-CoA <=> 5-Carboxy-2-pentenoyl-CoA. 3-Oxo-5,6-dehydrosuberyl-CoA + CoA <=> 5-Carboxy-2-pentenoyl-CoA + Acetyl-CoA (R09839, EC 2.3.1.223). Catalysed by 2-(1,2-epoxy-1,2-dihydrophenyl)acetyl-CoA isomerase: Bcep1808_0518.
7) 5-Carboxy-2-pentenoyl-CoA <=> (3S)-3-Hydroxyadipyl-CoA. 5-Carboxy-2-pentenoyl-CoA + H2O <=> (3S)-3-Hydroxyadipyl-CoA (R06942, EC 4.2.1.17). Catalysed by enoyl-CoA hydratase: Bcep1808_0521.
8) (3S)-3-Hydroxyadipyl-CoA <=> 3-Oxoadipyl-CoA. (3S)-3-Hydroxyadipyl-CoA + NAD+ <=> 3-Oxoadipyl-CoA + NADH + H+ (R06941, EC 1.1.1.157). Catalysed by 3-hydroxybutyryl-CoA dehydrogenase: Bcep1808_5069, Bcep1808_5645.
9) 3-Oxoadipyl-CoA <=> Succinyl-CoA. Succinyl-CoA + Acetyl-CoA <=> CoA + 3-Oxoadipyl-CoA (R00829, EC 2.3.1.16). Catalysed by acetyl-CoA acyltransferase: Bcep1808_2825.

## NAD biosynthesis, tryptophan => quinolinate => NAD (module M00912, partly present)
1) L-Tryptophan <=> L-Formylkynurenine. L-Tryptophan + Oxygen <=> L-Formylkynurenine (R00678, EC 1.13.11.11). Catalysed by tryptophan 2,3-dioxygenase: Bcep1808_2701.
2) L-Formylkynurenine <=> L-Kynurenine. L-Formylkynurenine + H2O <=> Formate + L-Kynurenine (R01959, EC 3.5.1.9). Catalysed by arylformamidase: Bcep1808_2699.
3) L-Kynurenine <=> 3-Hydroxy-L-kynurenine. Reaction R01960. No gene is listed for this step.
4) 3-Hydroxy-L-kynurenine <=> 3-Hydroxyanthranilate. 3-Hydroxy-L-kynurenine + H2O <=> 3-Hydroxyanthranilate + L-Alanine (R02668, EC 3.7.1.3). Catalysed by kynureninase: Bcep1808_2700.
5) 3-Hydroxyanthranilate <=> 2-Amino-3-carboxymuconate semialdehyde. Reaction R02665. No gene is listed for this step.
6) 2-Amino-3-carboxymuconate semialdehyde <=> Quinolinate. Quinolinate + H2O <=> 2-Amino-3-carboxymuconate semialdehyde (R04293). Non-enzymatic.
7) Quinolinate <=> Nicotinate D-ribonucleotide. Reaction R03348 (Bcep1808_2583, Bcep1808_4270), as in step 3 of module M00115.
8) Nicotinate D-ribonucleotide <=> Deamino-NAD+. Reaction R03005 (Bcep1808_2382, Bcep1808_5372), as in step 4 of module M00115.
9) Deamino-NAD+ <=> NAD+. Reaction R00189 (Bcep1808_3530), as in step 5 of module M00115. Alternatively: Reaction R00257 (Bcep1808_2500), as in step 5 of module M00115.

## De novo pyrimidine biosynthesis, glutamine (+ PRPP) => UMP (module M00051, partly present)
1) L-Glutamine <=> Carbamoyl phosphate. 2 ATP + L-Glutamine + HCO3- + H2O <=> 2 ADP + Orthophosphate + L-Glutamate + Carbamoyl phosphate (R00575, EC 6.3.5.5). Catalysed by carbamoyl-phosphate synthase large subunit: Bcep1808_1245; carbamoyl-phosphate synthase small subunit: Bcep1808_1243.
2) Carbamoyl phosphate <=> N-Carbamoyl-L-aspartate. Carbamoyl phosphate + L-Aspartate <=> Orthophosphate + N-Carbamoyl-L-aspartate (R01397, EC 2.1.3.2). Catalysed by aspartate carbamoyltransferase catalytic subunit: Bcep1808_0801, Bcep1808_5307.
3) N-Carbamoyl-L-aspartate <=> (S)-Dihydroorotate. (S)-Dihydroorotate + H2O <=> N-Carbamoyl-L-aspartate (R01993, EC 3.5.2.3). Catalysed by dihydroorotase: Bcep1808_0641, Bcep1808_0802.
4) (S)-Dihydroorotate <=> Orotate. (S)-Dihydroorotate + Quinone <=> Orotate + Hydroquinone (R01868, EC 1.3.5.2). Catalysed by dihydroorotate dehydrogenase: Bcep1808_1518.
5) Orotate + 5-Phospho-alpha-D-ribose 1-diphosphate <=> Orotidine 5'-phosphate. Orotidine 5'-phosphate + Diphosphate <=> Orotate + 5-Phospho-alpha-D-ribose 1-diphosphate (R01870, EC 2.4.2.10). Catalysed by orotate phosphoribosyltransferase: Bcep1808_0299.
6) Orotidine 5'-phosphate <=> UMP. Orotidine 5'-phosphate <=> UMP + CO2 (R00965, EC 4.1.1.23). Catalysed by orotidine-5'-phosphate decarboxylase: Bcep1808_0601.

## Leucine degradation, leucine => acetoacetate + acetyl-CoA (module M00036, partly present)
1) L-Leucine <=> 4-Methyl-2-oxopentanoate. L-Leucine + 2-Oxoglutarate <=> 4-Methyl-2-oxopentanoate + L-Glutamate (R01090, EC 2.6.1.42). Catalysed by branched-chain amino acid aminotransferase: Bcep1808_2746.
2) 4-Methyl-2-oxopentanoate + Enzyme N6-(lipoyl)lysine => [Dihydrolipoyllysine-residue (2-methylpropanoyl)transferase] S-(3-methylbutanoyl)dihydrolipoyllysine. Reaction R07601 then R07602. No gene is listed for this step.
3) [Dihydrolipoyllysine-residue (2-methylpropanoyl)transferase] S-(3-methylbutanoyl)dihydrolipoyllysine <=> 3-Methylbutanoyl-CoA + Enzyme N6-(dihydrolipoyl)lysine. Reaction R04097. No gene is listed for this step.
4) Enzyme N6-(dihydrolipoyl)lysine <=> Enzyme N6-(lipoyl)lysine. Reaction R07618 (Bcep1808_1476, Bcep1808_2215, Bcep1808_5423), as in step 6 of module M00009.
5) From the product of step 3: 3-Methylbutanoyl-CoA <=> 3-Methylcrotonyl-CoA. 3-Methylbutanoyl-CoA + FAD <=> 3-Methylcrotonyl-CoA + FADH2 (R04095, EC 1.3.8.4, 1.3.8.7). Catalysed by acyl-CoA dehydrogenase: Bcep1808_3880, Bcep1808_4782, Bcep1808_5764; isovaleryl-CoA dehydrogenase: Bcep1808_3495.
6) 3-Methylcrotonyl-CoA <=> 3-Methylglutaconyl-CoA. ATP + 3-Methylcrotonyl-CoA + HCO3- <=> ADP + Orthophosphate + 3-Methylglutaconyl-CoA (R04138, EC 6.4.1.4). Catalysed by 3-methylcrotonyl-CoA carboxylase alpha subunit: Bcep1808_3492; 3-methylcrotonyl-CoA carboxylase beta subunit: Bcep1808_3494.
7) 3-Methylglutaconyl-CoA <=> (S)-3-Hydroxy-3-methylglutaryl-CoA. (S)-3-Hydroxy-3-methylglutaryl-CoA <=> 3-Methylglutaconyl-CoA + H2O (R02085, EC 4.2.1.18). Catalysed by methylglutaconyl-CoA hydratase: Bcep1808_3493, Bcep1808_5067.
8) (S)-3-Hydroxy-3-methylglutaryl-CoA <=> Acetoacetate. (S)-3-Hydroxy-3-methylglutaryl-CoA <=> Acetyl-CoA + Acetoacetate (R01360, EC 4.1.3.4). Catalysed by hydroxymethylglutaryl-CoA lyase: Bcep1808_3048.

## Lysine degradation, bacteria, L-lysine => D-lysine => succinate (module M00960, partly present)
1) L-Lysine <=> D-Lysine (R00460, EC 5.1.1.10). Catalysed by amino-acid racemase: Bcep1808_2223.
2) D-Lysine <=> 6-Amino-2-oxohexanoate (R13034). Catalysed by D-lysine oxidase: Bcep1808_3377.
3) 6-Amino-2-oxohexanoate <=> Delta1-Piperideine-2-carboxylate. 6-Amino-2-oxohexanoate <=> Delta1-Piperideine-2-carboxylate + H2O (R04175). Non-enzymatic.
4) Delta1-Piperideine-2-carboxylate <=> L-Pipecolate. L-Pipecolate + NADP+ <=> Delta1-Piperideine-2-carboxylate + NADPH + H+ (R02203, EC 1.5.1.1, 1.5.1.21). Catalysed by delta1-piperideine-2-carboxylate reductase: Bcep1808_4699; 1-piperideine-2-carboxylate/1-pyrroline-2-carboxylate reductase [NAD(P)H]: Bcep1808_4889, Bcep1808_6676.
5) L-Pipecolate <=> (S)-2,3,4,5-Tetrahydropyridine-2-carboxylate. Reaction R08414. No gene is listed for this step.
6) (S)-2,3,4,5-Tetrahydropyridine-2-carboxylate <=> L-2-Aminoadipate 6-semialdehyde. Reaction R02317. No gene is listed for this step.
7) L-2-Aminoadipate 6-semialdehyde <=> L-2-Aminoadipate (R13037). Catalysed by L-aminoadipate-semialdehyde dehydrogenase: Bcep1808_3523, Bcep1808_6684.
8) L-2-Aminoadipate <=> 2-Oxoadipate. L-2-Aminoadipate + 2-Oxoglutarate <=> 2-Oxoadipate + L-Glutamate (R01939, EC 2.6.1.39). Catalysed by 2-aminoadipate transaminase: Bcep1808_2438, Bcep1808_4016, Bcep1808_6686.
9) 2-Oxoadipate <=> (R)-2-Hydroxyglutarate. Reaction R13011. No gene is listed for this step.
10) (R)-2-Hydroxyglutarate <=> 2-Oxoglutarate (R13036, EC 1.1.-.-). Catalysed by (R)-2-hydroxyglutarate dehydrogenase: Bcep1808_6619.
11) 2-Oxoglutarate <=> Succinate. Reaction R12216. No gene is listed for this step.

## Thiamine biosynthesis, prokaryotes, AIR (+ DXP/glycine) => TMP/TPP (module M00895, partly present)
1) Sulfur-carrier protein <=> Adenylyl-[sulfur-carrier protein]. Reaction R07459. No gene is listed for this step.
2) Adenylyl-[sulfur-carrier protein] <=> Thiocarboxy-[sulfur-carrier protein]. Reaction R07461. No gene is listed for this step.
3) New starting compound: Glycine <=> Iminoglycine. Glycine + Oxygen <=> Iminoglycine + Hydrogen peroxide (R07463, EC 1.4.3.19). Catalysed by glycine oxidase: Bcep1808_0389.
4) 1-Deoxy-D-xylulose 5-phosphate + Iminoglycine + Thiocarboxy-[sulfur-carrier protein] <=> 2-[(2R,5Z)-2-Carboxy-4-methylthiazol-5(2H)-ylidene]ethyl phosphate. 1-Deoxy-D-xylulose 5-phosphate + Iminoglycine + Thiocarboxy-[sulfur-carrier protein] <=> 2-[(2R,5Z)-2-Carboxy-4-methylthiazol-5(2H)-ylidene]ethyl phosphate + Sulfur-carrier protein + 2 H2O (R10247, EC 2.8.1.10). Catalysed by thiazole synthase: Bcep1808_0391.
5) 2-[(2R,5Z)-2-Carboxy-4-methylthiazol-5(2H)-ylidene]ethyl phosphate <=> 2-(2-Carboxy-4-methylthiazol-5-yl)ethyl phosphate. Reaction R09977. No gene is listed for this step.
6) New starting compound: Aminoimidazole ribotide <=> 4-Amino-2-methyl-5-(phosphooxymethyl)pyrimidine. Aminoimidazole ribotide + S-Adenosyl-L-methionine <=> 4-Amino-2-methyl-5-(phosphooxymethyl)pyrimidine + 5'-Deoxyadenosine + L-Methionine + Formate + CO (R03472, EC 4.1.99.17). Catalysed by phosphomethylpyrimidine synthase: Bcep1808_1132.
